AGORA2 Escherichia coli O104 H4 str 11 02281: Tyrosine metabolism
Organism: Escherichia coli O104 H4 str 11 02281
9 reactions and 21 genes.

1. 3, 4-Dihydroxyphenylethyleneglycol:NAD+ Oxidoreductase (34DHOXPEGOX), EC 1.1.1.1
   3,4-Dihydroxymandelaldehyde + proton + Nicotinamide adenine dinucleotide - reduced <=> 3,4-Dihydroxyphenylethyleneglycol + Nicotinamide adenine dinucleotide  (cytosol)
   Genes: BAE61_RS09545 or BAE61_RS10960 or BAE61_RS18375 or BAE61_RS08185 or WP_001386983.1 or BAE61_RS28775 or BAE61_RS15670 or WP_000061766.1 or WP_000737352.1 or BAE61_RS13305
   Rhea 31150; KEGG R04880; MetaNetX MNXR94833

2. Arogenate dehydrogenase (NAD+) (L_AROND), EC 1.3.1.43
   L-Arogenate + Nicotinamide adenine dinucleotide <=> Carbon dioxide + Nicotinamide adenine dinucleotide - reduced + L-tyrosine  (cytosol)
   Genes: 1240772.3.505_10_23.peg
   MetaNetX MNXR7251

3. 2-iminoacetate synthase (2IMZS)
   S-Adenosyl-L-methionine + Nicotinamide adenine dinucleotide phosphate - reduced + L-tyrosine <=> 5-Deoxyadenosine + proton + Iminoglycine + L-methionine + Nicotinamide adenine dinucleotide phosphate + p-Cresol  (cytosol)
   Genes: 1240772.3.2791.peg

4. Tyrosine Transaminase (TYRTA), EC 2.6.1.1, 2.6.1.5, 2.6.1.57, 2.6.1.9
   2-Oxoglutarate + L-tyrosine <=> 3-(4-hydroxyphenyl)pyruvate + L-glutamate  (cytosol)
   Genes: 1240772.3.2863_16.peg or 1240772.3.3268_21.peg or 1240772.3.4344_21.peg or 1240772.3.5155_20.peg
   KEGG R00734; MetaNetX MNXR105000

5. 4-Hydroxyphenylpyruvate:oxygen oxidoreductase (decarboxylating) (34HPPORdc)
   2 3-(4-hydroxyphenyl)pyruvate + O2 => 2 4-hydroxyphenylacetate + 2 Carbon dioxide  (cytosol)
   Genes: WP_000815352.1

6. 3-Maleylpyruvate cis-trans-isomerase (MPTI)
   Maleylpyruvate <=> 3-Fumarylpyruvate  (cytosol)
   Genes: WP_000969376.1 or WP_000861334.1

7. prephenate dehydrogenase (PPND), EC 1.3.1.12
   Nicotinamide adenine dinucleotide + Prephenate => 3-(4-hydroxyphenyl)pyruvate + Carbon dioxide + Nicotinamide adenine dinucleotide - reduced  (cytosol)
   Genes: 1240772.3.505_10_23.peg
   MetaNetX MNXR4402

8. PrephenateNADP+ oxidoreductase(decarboxylating) (PPND2), EC 1.3.1.13
   Nicotinamide adenine dinucleotide phosphate + Prephenate => 3-(4-hydroxyphenyl)pyruvate + Carbon dioxide + Nicotinamide adenine dinucleotide phosphate - reduced  (cytosol)
   Genes: BAE61_RS02490
   MetaNetX MNXR4403

9. Tyramine:Oxygen Oxidoreductase (Deaminating) (Flavin-Containing) (Cytosol) (TYROXDAc), EC 1.4.3.21, 1.4.3.4, 1.4.9.2, 1.4.99.4
   Water + O2 + Tyramine => (4-hydroxyphenyl)acetaldehyde + Hydrogen peroxide + Ammonium  (cytosol)
   Genes: BAE61_RS10520
   KEGG R02382; MetaNetX MNXR104996